# Triacylglycerol Degradation TG(20:1(13Z)/18:2(9Z,12Z)/18:3(9Z,12Z,15Z)) (SMP0013816, PW014680)

Organism: Arabidopsis thaliana
Category: Metabolic

## Description
In higher plants, the primary seed storage reserve is triacylglycerol rather than carbohydrates. Thus, triacylglycerol degradation is an important pathway from which plants obtain energy for growth. First, triacylglycerol lipase, an enzyme localized to the oil body (storage vacuole) membrane, catalyzes the conversion of a triglyceride into a 1,2-diglyceride. Second, the predicted enzyme diglyceride lipase (coloured orange in the image) is theorized to catalyze the conversion of a 1,2-diglyceride iinto a 2-acylglycerol. Third, a 2-acylglycerol is spontaneously converted into a 1-monoglyceride. Fourth, acylhydrolase catalyzes the conversion of a 1-monoglyceride into glycerol. Fifth, glycerol kinase catalyzes the conversion of glycerol into glycerol 3-phosphate. Sixth, glycerol-3-phosphate dehydrogenase (coloured dark green in the image), localized to the mitochondrial inner membrane, catalyzes the conversion of glycerol 3-phosphate into glycerone phosphate.

## Steps
1. Water + TG(20:1(13Z)/18:2(9Z,12Z)/18:3(9Z,12Z,15Z)) => Alpha-Linolenic acid + Hydrogen Ion + DG(20:1(13Z)/18:2(9Z,12Z)/0:0); catalyst: triacylglycerol lipase (SDP1); EC 3.1.1.3
2. Water + DG(20:1(13Z)/18:2(9Z,12Z)/0:0) => Hydrogen Ion + Paullinic acid + MG(0:0/18:2(9Z,12Z)/0:0); catalyst: diglyceride lipase (?); EC 3.1.1.34/3.1.1.79
3. MG(0:0/18:2(9Z,12Z)/0:0) => MG(18:2(9Z,12Z)/0:0/0:0); spontaneous
4. Water + MG(18:2(9Z,12Z)/0:0/0:0) => Glycerol + Linoleic acid + Hydrogen Ion; catalyst: acylhydrolase (DSEL); EC 3.1.1.23
5. Glycerol + Adenosine triphosphate <=> Adenosine diphosphate + Hydrogen Ion + Glycerol 3-phosphate; catalyst: glycerol kinase (NHO1); EC 2.7.1.30
6. Transport: Glycerol 3-phosphate [Cytosol] => Glycerol 3-phosphate [Mitochondrial Inner Membrane]; transporter: glycerol 3-phosphate transporter (?)
7. Glycerol 3-phosphate + an electron-transfer quinone => Glycerone phosphate + electron-transfer quinol; catalyst: glycerol-3-phosphate dehydrogenase (SDP6); EC 1.1.5.3

## Linked pathways
diacylglycerol and triacylglycerol biosynthesis via TG(20:1(13Z)/18:2(9Z,12Z)/18:3(9Z,12Z,15Z))

## Proteins
glycerol kinase (NHO1, Q9M8L4); acylhydrolase (DSEL, O49523); glycerol 3-phosphate transporter (?, Z0Z000); glycerol-3-phosphate dehydrogenase (SDP6, Q9SS48); diglyceride lipase (?, Z0Z000); triacylglycerol lipase (SDP1, Q9LZA6)

## Metabolites
Adenosine diphosphate; Adenosine triphosphate; Alpha-Linolenic acid; DG(20:1(13Z)/18:2(9Z,12Z)/0:0); Glycerol; Glycerol 3-phosphate; Glycerone phosphate; Hydrogen Ion; Linoleic acid; MG(0:0/18:2(9Z,12Z)/0:0); MG(18:2(9Z,12Z)/0:0/0:0); Paullinic acid; TG(20:1(13Z)/18:2(9Z,12Z)/18:3(9Z,12Z,15Z)); Water; an electron-transfer quinone; electron-transfer quinol

## References
PMID 22303259, PMID 21477884, PMID 14756771, PMID 12586344